Pathway: Biosynthesis of secondary metabolites - Hymenobacter sediminicola (part 1 of 2)
KEGG pathway hsk01110
Organism: Hymenobacter sediminicola (Prokaryotes > Bacteria > Bacteroidota > Hymenobacter)
Derived from the reference map by orthology, which does not show that the pathway is active here.
Only part of this genome's gene assignments is listed here.
Class: Pathway map

Histidine biosynthesis, PRPP => histidine (module M00026, complete in this genome):
1) 5-Phospho-alpha-D-ribose 1-diphosphate <=> 1-(5-Phospho-D-ribosyl)-ATP. 1-(5-Phospho-D-ribosyl)-ATP + Diphosphate <=> ATP + 5-Phospho-alpha-D-ribose 1-diphosphate (R01071, EC 2.4.2.17). Catalysed by ATP phosphoribosyltransferase: H4317_09475.
2) 1-(5-Phospho-D-ribosyl)-ATP <=> Phosphoribosyl-AMP. 1-(5-Phospho-D-ribosyl)-ATP + H2O <=> Phosphoribosyl-AMP + Diphosphate (R04035, EC 3.6.1.31). Catalysed by phosphoribosyl-AMP cyclohydrolase / phosphoribosyl-ATP pyrophosphohydrolase: H4317_09440.
3) Phosphoribosyl-AMP <=> 5-(5-Phospho-D-ribosylaminoformimino)-1-(5-phosphoribosyl)-imidazole-4-carboxamide. Phosphoribosyl-AMP + H2O <=> 5-(5-Phospho-D-ribosylaminoformimino)-1-(5-phosphoribosyl)-imidazole-4-carboxamide (R04037, EC 3.5.4.19). Catalysed by phosphoribosyl-AMP cyclohydrolase / phosphoribosyl-ATP pyrophosphohydrolase: H4317_09440.
4) 5-(5-Phospho-D-ribosylaminoformimino)-1-(5-phosphoribosyl)-imidazole-4-carboxamide <=> N-(5'-Phospho-D-1'-ribulosylformimino)-5-amino-1-(5''-phospho-D-ribosyl)-4-imidazolecarboxamide (R04640, EC 5.3.1.16). Catalysed by phosphoribosylformimino-5-aminoimidazole carboxamide ribotide isomerase: hisA (H4317_09450).
5) N-(5'-Phospho-D-1'-ribulosylformimino)-5-amino-1-(5''-phospho-D-ribosyl)-4-imidazolecarboxamide <=> D-erythro-1-(Imidazol-4-yl)glycerol 3-phosphate. N-(5'-Phospho-D-1'-ribulosylformimino)-5-amino-1-(5''-phospho-D-ribosyl)-4-imidazolecarboxamide + L-Glutamine <=> D-erythro-1-(Imidazol-4-yl)glycerol 3-phosphate + 1-(5'-Phosphoribosyl)-5-amino-4-imidazolecarboxamide + L-Glutamate (R04558, EC 4.3.2.10). Catalysed by imidazole glycerol-phosphate synthase subunit HisF: hisF (H4317_09445); imidazole glycerol-phosphate synthase subunit HisH: hisH (H4317_09455).
6) D-erythro-1-(Imidazol-4-yl)glycerol 3-phosphate <=> 3-(Imidazol-4-yl)-2-oxopropyl phosphate. D-erythro-1-(Imidazol-4-yl)glycerol 3-phosphate <=> 3-(Imidazol-4-yl)-2-oxopropyl phosphate + H2O (R03457, EC 4.2.1.19). Catalysed by imidazoleglycerol-phosphate dehydratase / histidinol-phosphatase: hisB (H4317_09460).
7) 3-(Imidazol-4-yl)-2-oxopropyl phosphate <=> L-Histidinol phosphate. L-Histidinol phosphate + 2-Oxoglutarate <=> 3-(Imidazol-4-yl)-2-oxopropyl phosphate + L-Glutamate (R03243, EC 2.6.1.9). Catalysed by histidinol-phosphate aminotransferase: hisC (H4317_09465).
8) L-Histidinol phosphate <=> L-Histidinol. L-Histidinol phosphate + H2O <=> L-Histidinol + Orthophosphate (R03013, EC 3.1.3.15). Catalysed by imidazoleglycerol-phosphate dehydratase / histidinol-phosphatase: hisB.
9) L-Histidinol <=> L-Histidinal. L-Histidinol + NAD+ <=> L-Histidinal + NADH + H+ (R03012, EC 1.1.1.23). Catalysed by histidinol dehydrogenase: hisD (H4317_09470).
10) L-Histidinal <=> L-Histidine. L-Histidinal + H2O + NAD+ <=> L-Histidine + NADH + H+ (R01163, EC 1.1.1.23). Catalysed by histidinol dehydrogenase: hisD.

Heme biosynthesis, plants and bacteria, glutamate => heme (module M00121, complete in this genome):
1) L-Glutamate <=> L-Glutamyl-tRNA(Glu). tRNA(Glu) + L-Glutamate + ATP <=> L-Glutamyl-tRNA(Glu) + Diphosphate + AMP (R05578, EC 6.1.1.17). Catalysed by glutamyl-tRNA synthetase: H4317_00005, H4317_16135.
2) L-Glutamyl-tRNA(Glu) <=> (S)-4-Amino-5-oxopentanoate. L-Glutamyl-tRNA(Glu) + NADPH + H+ <=> (S)-4-Amino-5-oxopentanoate + tRNA(Glu) + NADP+ (R04109, EC 1.2.1.70). Catalysed by glutamyl-tRNA reductase: H4317_18805.
3) (S)-4-Amino-5-oxopentanoate <=> 5-Aminolevulinate. 5-Aminolevulinate <=> (S)-4-Amino-5-oxopentanoate (R02272, EC 5.4.3.8). Catalysed by glutamate-1-semialdehyde 2,1-aminomutase: hemL (H4317_11695), H4317_13150.
4) 5-Aminolevulinate <=> Porphobilinogen. 2 5-Aminolevulinate <=> Porphobilinogen + 2 H2O (R00036, EC 4.2.1.24). Catalysed by porphobilinogen synthase: hemB (H4317_01475).
5) Porphobilinogen <=> Hydroxymethylbilane. 4 Porphobilinogen + H2O <=> Hydroxymethylbilane + 4 Ammonia (R00084, EC 2.5.1.61). Catalysed by hydroxymethylbilane synthase: hemC (H4317_04260).
6) Hydroxymethylbilane <=> Uroporphyrinogen III. Hydroxymethylbilane <=> Uroporphyrinogen III + H2O (R03165, EC 4.2.1.75). Catalysed by uroporphyrinogen-III synthase: H4317_17770.
7) Uroporphyrinogen III <=> Coproporphyrinogen III. Uroporphyrinogen III <=> Coproporphyrinogen III + 4 CO2 (R03197, EC 4.1.1.37). Catalysed by uroporphyrinogen decarboxylase: hemE (H4317_14125).
8) Coproporphyrinogen III <=> Protoporphyrinogen IX. Coproporphyrinogen III + Oxygen <=> Protoporphyrinogen IX + 2 CO2 + 2 H2O (R03220, EC 1.3.3.3). Catalysed by coproporphyrinogen III oxidase: hemF (H4317_09220), hemF (H4317_16245).
9) Protoporphyrinogen IX <=> Protoporphyrin. Protoporphyrinogen IX + 3 Oxygen <=> Protoporphyrin + 3 Hydrogen peroxide (R03222, EC 1.3.3.4). Catalysed by protoporphyrinogen/coproporphyrinogen III oxidase: hemG (H4317_06375).
10) Protoporphyrin <=> Heme. Protoporphyrin + Fe2+ <=> Heme + 2 H+ (R00310, EC 4.98.1.1). Catalysed by protoporphyrin/coproporphyrin ferrochelatase: hemH (H4317_17265).

Lysine biosynthesis, DAP aminotransferase pathway, aspartate => lysine (module M00527, complete in this genome):
1) L-Aspartate <=> 4-Phospho-L-aspartate. ATP + L-Aspartate <=> ADP + 4-Phospho-L-aspartate (R00480, EC 2.7.2.4). Catalysed by aspartate kinase: H4317_10460, H4317_12950.
2) 4-Phospho-L-aspartate <=> L-Aspartate 4-semialdehyde. L-Aspartate 4-semialdehyde + Orthophosphate + NADP+ <=> 4-Phospho-L-aspartate + NADPH + H+ (R02291, EC 1.2.1.11). Catalysed by aspartate-semialdehyde dehydrogenase: H4317_16890.
3) L-Aspartate 4-semialdehyde <=> (2S,4S)-4-Hydroxy-2,3,4,5-tetrahydrodipicolinate. L-Aspartate 4-semialdehyde + Pyruvate <=> (2S,4S)-4-Hydroxy-2,3,4,5-tetrahydrodipicolinate + H2O (R10147, EC 4.3.3.7). Catalysed by 4-hydroxy-tetrahydrodipicolinate synthase: H4317_10105.
4) (2S,4S)-4-Hydroxy-2,3,4,5-tetrahydrodipicolinate <=> 2,3,4,5-Tetrahydrodipicolinate. 2,3,4,5-Tetrahydrodipicolinate + NAD+ + H2O <=> (2S,4S)-4-Hydroxy-2,3,4,5-tetrahydrodipicolinate + NADH + H+ (R04198, EC 1.17.1.8). Catalysed by 4-hydroxy-tetrahydrodipicolinate reductase: dapB (H4317_05815). Alternatively: 2,3,4,5-Tetrahydrodipicolinate + NADP+ + H2O <=> (2S,4S)-4-Hydroxy-2,3,4,5-tetrahydrodipicolinate + NADPH + H+ (R04199, EC 1.17.1.8). Catalysed by 4-hydroxy-tetrahydrodipicolinate reductase: dapB.
5) 2,3,4,5-Tetrahydrodipicolinate <=> LL-2,6-Diaminoheptanedioate. LL-2,6-Diaminoheptanedioate + 2-Oxoglutarate <=> 2,3,4,5-Tetrahydrodipicolinate + L-Glutamate + H2O (R07613, EC 2.6.1.83). Catalysed by LL-diaminopimelate aminotransferase: H4317_00410.
6) LL-2,6-Diaminoheptanedioate <=> meso-2,6-Diaminoheptanedioate (R02735, EC 5.1.1.7). Catalysed by diaminopimelate epimerase: H4317_03690.
7) meso-2,6-Diaminoheptanedioate <=> L-Lysine. meso-2,6-Diaminoheptanedioate <=> L-Lysine + CO2 (R00451, EC 4.1.1.20). Catalysed by diaminopimelate decarboxylase: lysA (H4317_12955).

Tryptophan biosynthesis, chorismate => tryptophan (module M00023, complete in this genome):
1) Chorismate <=> Anthranilate. Chorismate + Ammonia <=> Anthranilate + Pyruvate + H2O (R00985, EC 4.1.3.27). Catalysed by anthranilate synthase component I: H4317_11960; anthranilate synthase component II: H4317_11955, H4317_17400. Alternatively: Chorismate + L-Glutamine <=> Anthranilate + Pyruvate + L-Glutamate (R00986, EC 4.1.3.27). Catalysed by anthranilate synthase component I: H4317_11960; anthranilate synthase component II: H4317_11955, H4317_17400.
2) Anthranilate <=> N-(5-Phospho-D-ribosyl)anthranilate. N-(5-Phospho-D-ribosyl)anthranilate + Diphosphate <=> Anthranilate + 5-Phospho-alpha-D-ribose 1-diphosphate (R01073, EC 2.4.2.18). Catalysed by anthranilate phosphoribosyltransferase: trpD (H4317_11950).
3) N-(5-Phospho-D-ribosyl)anthranilate <=> 1-(2-Carboxyphenylamino)-1-deoxy-D-ribulose 5-phosphate (R03509, EC 5.3.1.24). Catalysed by phosphoribosylanthranilate isomerase: H4317_09515, H4317_11940.
4) 1-(2-Carboxyphenylamino)-1-deoxy-D-ribulose 5-phosphate <=> Indoleglycerol phosphate. 1-(2-Carboxyphenylamino)-1-deoxy-D-ribulose 5-phosphate <=> Indoleglycerol phosphate + CO2 + H2O (R03508, EC 4.1.1.48). Catalysed by indole-3-glycerol phosphate synthase: trpC (H4317_11945).
5) Indoleglycerol phosphate <=> L-Tryptophan. L-Serine + Indoleglycerol phosphate <=> L-Tryptophan + D-Glyceraldehyde 3-phosphate + H2O (R02722, EC 4.2.1.20). Catalysed by tryptophan synthase alpha chain: H4317_11930; tryptophan synthase beta chain: trpB (H4317_11935).

Glyoxylate cycle (module M00012, complete in this genome):
1) Acetyl-CoA + Oxaloacetate <=> Citrate. Citrate + CoA <=> Acetyl-CoA + H2O + Oxaloacetate (R00351, EC 2.3.3.1). Catalysed by citrate synthase: H4317_09895.
2) Citrate <=> cis-Aconitate. Citrate <=> cis-Aconitate + H2O (R01325, EC 4.2.1.3). Catalysed by aconitate hydratase A / 2-methylisocitrate dehydratase: H4317_13495.
3) cis-Aconitate <=> Isocitrate. Isocitrate <=> cis-Aconitate + H2O (R01900, EC 4.2.1.3). Catalysed by aconitate hydratase A / 2-methylisocitrate dehydratase: H4317_13495.
4) Isocitrate <=> Glyoxylate. Isocitrate <=> Succinate + Glyoxylate (R00479, EC 4.1.3.1). Catalysed by isocitrate/methylisocitrate lyase: aceA (H4317_05420).
5) Acetyl-CoA + Glyoxylate <=> (S)-Malate. (S)-Malate + CoA <=> Acetyl-CoA + H2O + Glyoxylate (R00472, EC 2.3.3.9). Catalysed by malate synthase: aceB (H4317_05415).
6) (S)-Malate <=> Oxaloacetate. (S)-Malate + NAD+ <=> Oxaloacetate + NADH + H+ (R00342, EC 1.1.1.37). Catalysed by malate dehydrogenase: mdh (H4317_14885).

Lycopene biosynthesis, geranylgeranyl-PP => lycopene (module M00097, complete in this genome):
1) Geranylgeranyl diphosphate <=> Prephytoene diphosphate. 2 Geranylgeranyl diphosphate <=> Diphosphate + Prephytoene diphosphate (R02065, EC 2.5.1.32). Catalysed by 15-cis-phytoene synthase: H4317_13720.
2) Prephytoene diphosphate <=> 15-cis-Phytoene. Prephytoene diphosphate <=> Diphosphate + 15-cis-Phytoene (R04218, EC 2.5.1.32). Catalysed by 15-cis-phytoene synthase: H4317_13720.
3) 15-cis-Phytoene <=> 15,9'-dicis-Phytofluene. Reaction R09653.
4) 15,9'-dicis-Phytofluene <=> 9,15,9'-tricis-zeta-Carotene. Reaction R09654.
5) 9,15,9'-tricis-zeta-Carotene <=> 9,9'-dicis-zeta-Carotene. Reaction R09655.
6) 9,9'-dicis-zeta-Carotene <=> 7,9,9'-tricis-Neurosporene. Reaction R09656.
7) 7,9,9'-tricis-Neurosporene <=> 7,9,7',9'-tetracis-Lycopene. Reaction R09658.
8) 7,9,7',9'-tetracis-Lycopene <=> Lycopene. Reaction R07512.
9) From the product of step 2: 15-cis-Phytoene <=> all-trans-Phytofluene. 15-cis-Phytoene + Acceptor <=> all-trans-Phytofluene + Reduced acceptor (R09692, EC 1.3.99.28, 1.3.99.29, 1.3.99.31). Catalysed by phytoene desaturase: crtI (H4317_13725).
10) all-trans-Phytofluene <=> all-trans-zeta-Carotene. all-trans-Phytofluene + Acceptor <=> all-trans-zeta-Carotene + Reduced acceptor (R04787, EC 1.3.99.28, 1.3.99.29, 1.3.99.31). Catalysed by phytoene desaturase: crtI.
11) all-trans-zeta-Carotene <=> all-trans-Neurosporene. all-trans-zeta-Carotene + Reduced acceptor + Oxygen <=> all-trans-Neurosporene + 2 H2O + Acceptor (R04798, EC 1.3.99.26, 1.3.99.28, 1.3.99.31). Catalysed by phytoene desaturase: crtI.
12) all-trans-Neurosporene <=> Lycopene. all-trans-Neurosporene + Reduced acceptor + Oxygen <=> Lycopene + Acceptor + 2 H2O (R04800, EC 1.3.99.26, 1.3.99.31). Catalysed by phytoene desaturase: crtI.

dTDP-L-Rha biosynthesis, Glc-1P => dTDP-L-Rha (module M00793, complete in this genome):
1) D-Glucose 1-phosphate <=> dTDP-glucose. dTTP + D-Glucose 1-phosphate <=> Diphosphate + dTDP-glucose (R02328, EC 2.7.7.24). Catalysed by glucose-1-phosphate thymidylyltransferase: H4317_17045, H4317_17920, rfbA (H4317_18685).
2) dTDP-glucose <=> dTDP-4-oxo-6-deoxy-D-glucose. dTDP-glucose <=> dTDP-4-oxo-6-deoxy-D-glucose + H2O (R06513, EC 4.2.1.46). Catalysed by dTDP-glucose 4,6-dehydratase: H4317_15165, rfbB (H4317_18695).
3) dTDP-4-oxo-6-deoxy-D-glucose <=> dTDP-4-dehydro-beta-L-rhamnose (R06514, EC 5.1.3.13). Catalysed by dTDP-4-dehydrorhamnose 3,5-epimerase: rfbC (H4317_02370), rfbC (H4317_13170).
4) dTDP-4-dehydro-beta-L-rhamnose <=> dTDP-L-rhamnose. dTDP-L-rhamnose + NADP+ <=> dTDP-4-dehydro-beta-L-rhamnose + NADPH + H+ (R02777, EC 1.1.1.133). Catalysed by dTDP-4-dehydrorhamnose reductase: H4317_04275, rfbD (H4317_15710).

Astaxanthin biosynthesis, beta-carotene => astaxanthin (module M01044, complete in this genome):
1) beta-Carotene <=> Echinenone. beta-Carotene + 2 Reduced acceptor + 2 Oxygen <=> Echinenone + 2 Acceptor + 3 H2O (R05345, EC 1.14.99.63). Catalysed by beta-carotene/zeaxanthin 4-ketolase: H4317_13700.
2) Echinenone <=> Canthaxanthin. Echinenone + 2 Reduced acceptor + 2 Oxygen <=> Canthaxanthin + 2 Acceptor + 3 H2O (R07563, EC 1.14.99.63). Catalysed by beta-carotene/zeaxanthin 4-ketolase: H4317_13700.
3) Canthaxanthin <=> Phoenicoxanthin. Canthaxanthin + 2 Reduced ferredoxin + H+ + Oxygen <=> Phoenicoxanthin + 2 Oxidized ferredoxin + H2O (R07568, EC 1.14.15.24). Catalysed by beta-carotene 3-hydroxylase: H4317_13745.
4) Phoenicoxanthin <=> Astaxanthin. Phoenicoxanthin + 2 Reduced ferredoxin + H+ + Oxygen <=> Astaxanthin + 2 Oxidized ferredoxin + H2O (R07572, EC 1.14.15.24). Catalysed by beta-carotene 3-hydroxylase: H4317_13745.

Zeaxanthin biosynthesis, lycopene => beta-carotene => zeaxanthin (module M01045, complete in this genome):
1) Lycopene <=> gamma-Carotene (R05341, EC 5.5.1.19). Catalysed by lycopene beta-cyclase: H4317_18360.
2) gamma-Carotene <=> beta-Carotene (R03824, EC 5.5.1.19). Catalysed by lycopene beta-cyclase: H4317_18360.
3) beta-Carotene <=> beta-Cryptoxanthin. beta-Carotene + 2 Reduced ferredoxin + H+ + Oxygen <=> beta-Cryptoxanthin + 2 Oxidized ferredoxin + H2O (R07558, EC 1.14.15.24). Catalysed by beta-carotene 3-hydroxylase: H4317_13745.
4) beta-Cryptoxanthin <=> Zeaxanthin. beta-Cryptoxanthin + 2 Reduced ferredoxin + H+ + Oxygen <=> Zeaxanthin + 2 Oxidized ferredoxin + H2O (R07559, EC 1.14.15.24). Catalysed by beta-carotene 3-hydroxylase: H4317_13745.

Cysteine biosynthesis, serine => cysteine (module M00021, complete in this genome):
1) L-Serine <=> O-Acetyl-L-serine. L-Serine + Acetyl-CoA <=> O-Acetyl-L-serine + CoA (R00586, EC 2.3.1.30). Catalysed by serine O-acetyltransferase: H4317_15195.
2) O-Acetyl-L-serine + Hydrogen sulfide <=> L-Cysteine. O-Acetyl-L-serine + Hydrogen sulfide <=> L-Cysteine + Acetate (R00897, EC 2.5.1.47). Catalysed by cysteine synthase: cysK (H4317_15200).

Riboflavin biosynthesis, plants and bacteria, GTP => riboflavin/FMN/FAD (module M00125, partly present):
1) GTP <=> 2,5-Diamino-6-(5-phospho-D-ribosylamino)pyrimidin-4(3H)-one. GTP + 4 H2O <=> Formate + 2,5-Diamino-6-(5-phospho-D-ribosylamino)pyrimidin-4(3H)-one + 2 Orthophosphate (R00425, EC 3.5.4.25). Catalysed by 3,4-dihydroxy 2-butanone 4-phosphate synthase / GTP cyclohydrolase II: H4317_10245.
2) 2,5-Diamino-6-(5-phospho-D-ribosylamino)pyrimidin-4(3H)-one <=> 5-Amino-6-(5'-phosphoribosylamino)uracil. 2,5-Diamino-6-(5-phospho-D-ribosylamino)pyrimidin-4(3H)-one + H2O <=> 5-Amino-6-(5'-phosphoribosylamino)uracil + Ammonia (R03459, EC 3.5.4.26). Catalysed by diaminohydroxyphosphoribosylaminopyrimidine deaminase / 5-amino-6-(5-phosphoribosylamino)uracil reductase: ribD (H4317_18720).
3) 5-Amino-6-(5'-phosphoribosylamino)uracil <=> 5-Amino-6-(5'-phospho-D-ribitylamino)uracil. 5-Amino-6-(5'-phospho-D-ribitylamino)uracil + NADP+ <=> 5-Amino-6-(5'-phosphoribosylamino)uracil + NADPH + H+ (R03458, EC 1.1.1.193). Catalysed by diaminohydroxyphosphoribosylaminopyrimidine deaminase / 5-amino-6-(5-phosphoribosylamino)uracil reductase: ribD.
4) 5-Amino-6-(5'-phospho-D-ribitylamino)uracil <=> 5-Amino-6-(1-D-ribitylamino)uracil. Reaction R07280.
5) New starting compound: D-Ribulose 5-phosphate <=> L-3,4-Dihydroxybutan-2-one 4-phosphate. D-Ribulose 5-phosphate <=> L-3,4-Dihydroxybutan-2-one 4-phosphate + Formate (R07281, EC 4.1.99.12). Catalysed by 3,4-dihydroxy 2-butanone 4-phosphate synthase / GTP cyclohydrolase II: H4317_10245.
6) 5-Amino-6-(1-D-ribitylamino)uracil + L-3,4-Dihydroxybutan-2-one 4-phosphate <=> 6,7-Dimethyl-8-(D-ribityl)lumazine. 5-Amino-6-(1-D-ribitylamino)uracil + L-3,4-Dihydroxybutan-2-one 4-phosphate <=> 6,7-Dimethyl-8-(D-ribityl)lumazine + 2 H2O + Orthophosphate (R04457, EC 2.5.1.78). Catalysed by 6,7-dimethyl-8-ribityllumazine synthase: H4317_00085.
7) 6,7-Dimethyl-8-(D-ribityl)lumazine <=> Riboflavin. 2 6,7-Dimethyl-8-(D-ribityl)lumazine <=> Riboflavin + 5-Amino-6-(1-D-ribitylamino)uracil (R00066, EC 2.5.1.9). Catalysed by riboflavin synthase: H4317_09170.
8) Riboflavin <=> FMN. ATP + Riboflavin <=> ADP + FMN (R00549, EC 2.7.1.26). Catalysed by riboflavin kinase / FMN adenylyltransferase: H4317_05670.
9) FMN <=> FAD. ATP + FMN <=> Diphosphate + FAD (R00161, EC 2.7.7.2). Catalysed by riboflavin kinase / FMN adenylyltransferase: H4317_05670.

Menaquinone biosynthesis, chorismate (+ polyprenyl-PP) => menaquinol (module M00116, partly present):
1) Chorismate <=> Isochorismate (R01717, EC 5.4.4.2). Catalysed by isochorismate synthase: H4317_06725.
2) Isochorismate <=> 2-Succinyl-5-enolpyruvyl-6-hydroxy-3-cyclohexene-1-carboxylate. Isochorismate + 2-Oxoglutarate <=> 2-Succinyl-5-enolpyruvyl-6-hydroxy-3-cyclohexene-1-carboxylate + CO2 (R08165, EC 2.2.1.9). Catalysed by 2-succinyl-5-enolpyruvyl-6-hydroxy-3-cyclohexene-1-carboxylate synthase: menD (H4317_06720).
3) 2-Succinyl-5-enolpyruvyl-6-hydroxy-3-cyclohexene-1-carboxylate <=> (1R,6R)-6-Hydroxy-2-succinylcyclohexa-2,4-diene-1-carboxylate. Reaction R08166.
4) (1R,6R)-6-Hydroxy-2-succinylcyclohexa-2,4-diene-1-carboxylate <=> 2-Succinylbenzoate. 2-Succinylbenzoate + H2O <=> (1R,6R)-6-Hydroxy-2-succinylcyclohexa-2,4-diene-1-carboxylate (R04031, EC 4.2.1.113). Catalysed by o-succinylbenzoate synthase: H4317_07230.
5) 2-Succinylbenzoate <=> 2-Succinylbenzoyl-CoA. ATP + 2-Succinylbenzoate + CoA <=> AMP + Diphosphate + 2-Succinylbenzoyl-CoA (R04030, EC 6.2.1.26). Catalysed by o-succinylbenzoate---CoA ligase: H4317_06695.
6) 2-Succinylbenzoyl-CoA <=> 1,4-Dihydroxy-2-naphthoyl-CoA. 2-Succinylbenzoyl-CoA <=> 1,4-Dihydroxy-2-naphthoyl-CoA + H2O (R07263, EC 4.1.3.36). Catalysed by naphthoate synthase: menB (H4317_06715).
7) 1,4-Dihydroxy-2-naphthoyl-CoA <=> 1,4-Dihydroxy-2-naphthoate. 1,4-Dihydroxy-2-naphthoyl-CoA + H2O <=> 1,4-Dihydroxy-2-naphthoate + CoA (R07262, EC 3.1.2.28). Catalysed by 1,4-dihydroxy-2-naphthoyl-CoA hydrolase: H4317_06730.
8) 1,4-Dihydroxy-2-naphthoate + all-trans-Polyprenyl diphosphate <=> Demethylmenaquinol. all-trans-Polyprenyl diphosphate + 1,4-Dihydroxy-2-naphthoate <=> Demethylmenaquinol + Diphosphate + CO2 (R10757, EC 2.5.1.74). Catalysed by 1,4-dihydroxy-2-naphthoate polyprenyltransferase: H4317_06430.
9) Demethylmenaquinol <=> Menaquinol. Demethylmenaquinol + S-Adenosyl-L-methionine <=> Menaquinol + S-Adenosyl-L-homocysteine (R09736, EC 2.1.1.163). Catalysed by demethylmenaquinone methyltransferase / 2-methoxy-6-polyprenyl-1,4-benzoquinol methylase: ubiE (H4317_10430), H4317_14270.

C5 isoprenoid biosynthesis, non-mevalonate pathway (module M00096, partly present):
1) D-Glyceraldehyde 3-phosphate + Pyruvate <=> 1-Deoxy-D-xylulose 5-phosphate. Pyruvate + D-Glyceraldehyde 3-phosphate <=> 1-Deoxy-D-xylulose 5-phosphate + CO2 (R05636, EC 2.2.1.7). Catalysed by 1-deoxy-D-xylulose-5-phosphate synthase: H4317_16915.
2) 1-Deoxy-D-xylulose 5-phosphate <=> 2-C-Methyl-D-erythritol 4-phosphate. 2-C-Methyl-D-erythritol 4-phosphate + NADP+ <=> 1-Deoxy-D-xylulose 5-phosphate + NADPH + H+ (R05688, EC 1.1.1.267). Catalysed by 1-deoxy-D-xylulose-5-phosphate reductoisomerase: H4317_05225.
3) 2-C-Methyl-D-erythritol 4-phosphate <=> 4-(Cytidine 5'-diphospho)-2-C-methyl-D-erythritol. 2-C-Methyl-D-erythritol 4-phosphate + CTP <=> 4-(Cytidine 5'-diphospho)-2-C-methyl-D-erythritol + Diphosphate (R05633, EC 2.7.7.60). Catalysed by 2-C-methyl-D-erythritol 4-phosphate cytidylyltransferase: H4317_18385.
4) 4-(Cytidine 5'-diphospho)-2-C-methyl-D-erythritol <=> 2-Phospho-4-(cytidine 5'-diphospho)-2-C-methyl-D-erythritol. 4-(Cytidine 5'-diphospho)-2-C-methyl-D-erythritol + ATP <=> 2-Phospho-4-(cytidine 5'-diphospho)-2-C-methyl-D-erythritol + ADP (R05634, EC 2.7.1.148). Catalysed by 4-diphosphocytidyl-2-C-methyl-D-erythritol kinase: H4317_15450.
5) 2-Phospho-4-(cytidine 5'-diphospho)-2-C-methyl-D-erythritol <=> 2-C-Methyl-D-erythritol 2,4-cyclodiphosphate. 2-Phospho-4-(cytidine 5'-diphospho)-2-C-methyl-D-erythritol <=> 2-C-Methyl-D-erythritol 2,4-cyclodiphosphate + CMP (R05637, EC 4.6.1.12). Catalysed by 2-C-methyl-D-erythritol 2,4-cyclodiphosphate synthase: H4317_17620.
6) 2-C-Methyl-D-erythritol 2,4-cyclodiphosphate <=> 1-Hydroxy-2-methyl-2-butenyl 4-diphosphate. 2-C-Methyl-D-erythritol 2,4-cyclodiphosphate + 2 Reduced ferredoxin <=> 1-Hydroxy-2-methyl-2-butenyl 4-diphosphate + H2O + 2 Oxidized ferredoxin (R08689, EC 1.17.7.1). Catalysed by (E)-4-hydroxy-3-methylbut-2-enyl-diphosphate synthase: ispG (H4317_08910). Alternatively: 1-Hydroxy-2-methyl-2-butenyl 4-diphosphate + H2O + Oxidized flavodoxin <=> 2-C-Methyl-D-erythritol 2,4-cyclodiphosphate + Reduced flavodoxin (R10859, EC 1.17.7.3). Catalysed by (E)-4-hydroxy-3-methylbut-2-enyl-diphosphate synthase: ispG.
7) 1-Hydroxy-2-methyl-2-butenyl 4-diphosphate <=> Isopentenyl diphosphate. 1-Hydroxy-2-methyl-2-butenyl 4-diphosphate + 2 Reduced ferredoxin + 2 H+ <=> Isopentenyl diphosphate + 2 Oxidized ferredoxin + H2O (R05884, EC 1.17.7.4). Catalysed by 4-hydroxy-3-methylbut-2-en-1-yl diphosphate reductase: H4317_13705, H4317_15850.
8) Isopentenyl diphosphate <=> Dimethylallyl diphosphate. Reaction R01123.

Shikimate pathway, phosphoenolpyruvate + erythrose-4P => chorismate (module M00022, partly present):
1) Phosphoenolpyruvate + D-Erythrose 4-phosphate <=> 2-Dehydro-3-deoxy-D-arabino-heptonate 7-phosphate. Phosphoenolpyruvate + D-Erythrose 4-phosphate + H2O <=> 2-Dehydro-3-deoxy-D-arabino-heptonate 7-phosphate + Orthophosphate (R01826, EC 2.5.1.54). Catalysed by 3-deoxy-7-phosphoheptulonate synthase: aroF (H4317_11925).
2) 2-Dehydro-3-deoxy-D-arabino-heptonate 7-phosphate <=> 3-Dehydroquinate. 2-Dehydro-3-deoxy-D-arabino-heptonate 7-phosphate <=> 3-Dehydroquinate + Orthophosphate (R03083, EC 4.2.3.4). Catalysed by 3-dehydroquinate synthase: aroB (H4317_14690).
3) 3-Dehydroquinate <=> 3-Dehydroshikimate. 3-Dehydroquinate <=> 3-Dehydroshikimate + H2O (R03084, EC 4.2.1.10). Catalysed by 3-dehydroquinate dehydratase II: aroQ (H4317_12250).
4) 3-Dehydroshikimate <=> Shikimate. Reaction R02413.
5) Shikimate <=> Shikimate 3-phosphate. ATP + Shikimate <=> ADP + Shikimate 3-phosphate (R02412, EC 2.7.1.71). Catalysed by shikimate kinase: H4317_01665.
6) Shikimate 3-phosphate <=> 5-O-(1-Carboxyvinyl)-3-phosphoshikimate. Phosphoenolpyruvate + Shikimate 3-phosphate <=> Orthophosphate + 5-O-(1-Carboxyvinyl)-3-phosphoshikimate (R03460, EC 2.5.1.19). Catalysed by 3-phosphoshikimate 1-carboxyvinyltransferase: H4317_14685.
7) 5-O-(1-Carboxyvinyl)-3-phosphoshikimate <=> Chorismate. 5-O-(1-Carboxyvinyl)-3-phosphoshikimate <=> Chorismate + Orthophosphate (R01714, EC 4.2.3.5). Catalysed by chorismate synthase: aroC (H4317_04185).

Threonine biosynthesis, aspartate => homoserine => threonine (module M00018, partly present):
1) L-Aspartate <=> 4-Phospho-L-aspartate. Reaction R00480 (H4317_10460, H4317_12950), as in step 1 of module M00527.
2) 4-Phospho-L-aspartate <=> L-Aspartate 4-semialdehyde. Reaction R02291 (H4317_16890), as in step 2 of module M00527.
3) L-Aspartate 4-semialdehyde <=> L-Homoserine. L-Homoserine + NAD+ <=> L-Aspartate 4-semialdehyde + NADH + H+ (R01773, EC 1.1.1.3). Catalysed by homoserine dehydrogenase: H4317_12150. Alternatively: L-Homoserine + NADP+ <=> L-Aspartate 4-semialdehyde + NADPH + H+ (R01775, EC 1.1.1.3). Catalysed by homoserine dehydrogenase: H4317_12150.
4) L-Homoserine <=> O-Phospho-L-homoserine. Reaction R01771.
5) O-Phospho-L-homoserine <=> L-Threonine. O-Phospho-L-homoserine + H2O <=> L-Threonine + Orthophosphate (R01466, EC 4.2.3.1). Catalysed by threonine synthase: H4317_15615.

Pantothenate biosynthesis, valine/L-aspartate => pantothenate (module M00119, partly present):
1) L-Valine <=> 3-Methyl-2-oxobutanoic acid. L-Valine + 2-Oxoglutarate <=> 3-Methyl-2-oxobutanoic acid + L-Glutamate (R01214, EC 2.6.1.42). Catalysed by branched-chain amino acid aminotransferase: H4317_05310.
2) 3-Methyl-2-oxobutanoic acid <=> 2-Dehydropantoate. 5,10-Methylenetetrahydrofolate + 3-Methyl-2-oxobutanoic acid + H2O <=> Tetrahydrofolate + 2-Dehydropantoate (R01226, EC 2.1.2.11). Catalysed by 3-methyl-2-oxobutanoate hydroxymethyltransferase: panB (H4317_04960).
3) 2-Dehydropantoate <=> (R)-Pantoate. Reaction R02472.
4) New starting compound: L-Aspartate <=> beta-Alanine. L-Aspartate <=> beta-Alanine + CO2 (R00489, EC 4.1.1.11). Catalysed by aspartate 1-decarboxylase: H4317_19265.
5) (R)-Pantoate + beta-Alanine <=> Pantothenate. ATP + (R)-Pantoate + beta-Alanine <=> AMP + Diphosphate + Pantothenate (R02473, EC 6.3.2.1). Catalysed by pantoate--beta-alanine ligase: H4317_19270.

Ornithine-ammonia cycle (module M00978, partly present):
1) Ammonia <=> L-Glutamine. ATP + L-Glutamate + Ammonia <=> ADP + Orthophosphate + L-Glutamine (R00253, EC 6.3.1.2). Catalysed by glutamine synthetase: H4317_08860.
2) L-Glutamine <=> Carbamoyl phosphate. 2 ATP + L-Glutamine + HCO3- + H2O <=> 2 ADP + Orthophosphate + L-Glutamate + Carbamoyl phosphate (R00575, EC 6.3.5.5). Catalysed by carbamoyl-phosphate synthase large subunit: carB (H4317_13985); carbamoyl-phosphate synthase small subunit: carA (H4317_14000).
3) Carbamoyl phosphate <=> L-Citrulline. Reaction R01398.
4) L-Citrulline <=> N-(L-Arginino)succinate. ATP + L-Citrulline + L-Aspartate <=> AMP + Diphosphate + N-(L-Arginino)succinate (R01954, EC 6.3.4.5). Catalysed by argininosuccinate synthase: argG (H4317_14015).
5) N-(L-Arginino)succinate <=> L-Arginine. N-(L-Arginino)succinate <=> Fumarate + L-Arginine (R01086, EC 4.3.2.1). Catalysed by argininosuccinate lyase: argH (H4317_14035).
6) L-Arginine <=> CO2 + Ammonia. Reaction R13308.

Phenylalanine biosynthesis, chorismate => phenylpyruvate => phenylalanine (module M00024, partly present):
1) Chorismate <=> Prephenate (R01715, EC 5.4.99.5). Catalysed by chorismate mutase: H4317_00420, H4317_14705.
2) Prephenate <=> Phenylpyruvate. Prephenate <=> Phenylpyruvate + H2O + CO2 (R01373, EC 4.2.1.51). Catalysed by prephenate dehydratase: H4317_00405.
3) Phenylpyruvate <=> L-Phenylalanine. L-Phenylalanine + 2-Oxoglutarate <=> Phenylpyruvate + L-Glutamate (R00694, EC 2.6.1.1, 2.6.1.9). Catalysed by aspartate aminotransferase: H4317_07210, H4317_10370, H4317_14140, H4317_16085; histidinol-phosphate aminotransferase: hisC.

C10-C20 isoprenoid biosynthesis, bacteria (module M00364, partly present):
1) Dimethylallyl diphosphate + Isopentenyl diphosphate <=> Geranyl diphosphate. Dimethylallyl diphosphate + Isopentenyl diphosphate <=> Diphosphate + Geranyl diphosphate (R01658, EC 2.5.1.1). Catalysed by geranylgeranyl diphosphate synthase, type II: H4317_00140.
2) Geranyl diphosphate + Isopentenyl diphosphate <=> trans,trans-Farnesyl diphosphate. Geranyl diphosphate + Isopentenyl diphosphate <=> Diphosphate + trans,trans-Farnesyl diphosphate (R02003, EC 2.5.1.10). Catalysed by geranylgeranyl diphosphate synthase, type II: H4317_00140.
3) trans,trans-Farnesyl diphosphate + Isopentenyl diphosphate <=> Geranylgeranyl diphosphate. trans,trans-Farnesyl diphosphate + Isopentenyl diphosphate <=> Diphosphate + Geranylgeranyl diphosphate (R02061, EC 2.5.1.29). Catalysed by geranylgeranyl diphosphate synthase, type II: H4317_00140.

Lutein biosynthesis, plants, lycopene => lutein (module M01040, partly present):
1) Lycopene <=> delta-Carotene. Reaction R06963.
2) delta-Carotene <=> alpha-Carotene (R06962, EC 5.5.1.19). Catalysed by lycopene beta-cyclase: H4317_18360.
3) alpha-Carotene <=> Zeinoxanthin. alpha-Carotene + 2 Reduced ferredoxin + H+ + Oxygen <=> Zeinoxanthin + 2 Oxidized ferredoxin + H2O (R07530, EC 1.14.15.24). Catalysed by beta-carotene 3-hydroxylase: H4317_13745.
4) Zeinoxanthin <=> Lutein. Reaction R07531.

Further reactions:
- 3-Oxo-OPC8-CoA <=> OPC6-CoA. OPC6-CoA + Acetyl-CoA <=> CoA + 3-Oxo-OPC8-CoA (R07891, EC 2.3.1.16). Catalysed by acetyl-CoA acyltransferase: H4317_17210.
- 3-Oxo-OPC6-CoA <=> OPC4-CoA. OPC4-CoA + Acetyl-CoA <=> CoA + 3-Oxo-OPC6-CoA (R07895, EC 2.3.1.16). Catalysed by acetyl-CoA acyltransferase: H4317_17210.
- 3-Oxo-OPC4-CoA <=> (+)-7-Isojasmonic acid CoA. (+)-7-Isojasmonic acid CoA + Acetyl-CoA <=> CoA + 3-Oxo-OPC4-CoA (R07899, EC 2.3.1.16). Catalysed by acetyl-CoA acyltransferase: H4317_17210.
- Acetyl-CoA <=> Acetoacetyl-CoA. 2 Acetyl-CoA <=> CoA + Acetoacetyl-CoA (R00238, EC 2.3.1.16, 2.3.1.9). Catalysed by acetyl-CoA C-acetyltransferase: H4317_11290; acetyl-CoA acyltransferase: H4317_17210.
- (S)-3-Hydroxy-3-methylglutaryl-CoA <=> (R)-Mevalonate. (R)-Mevalonate + CoA + 2 NADP+ <=> (S)-3-Hydroxy-3-methylglutaryl-CoA + 2 NADPH + 2 H+ (R02082, EC 1.1.1.34). Catalysed by hydroxymethylglutaryl-CoA reductase (NADPH): H4317_01365.
- (S)-3-Methyl-2-oxopentanoic acid <=> L-Isoleucine. L-Isoleucine + 2-Oxoglutarate <=> (S)-3-Methyl-2-oxopentanoic acid + L-Glutamate (R02199, EC 2.6.1.42). Catalysed by branched-chain amino acid aminotransferase: H4317_05310.
- Hydrogen peroxide <=> Oxygen. 2 Hydrogen peroxide <=> Oxygen + 2 H2O (R00009, EC 1.11.1.6). Catalysed by catalase: H4317_01240, H4317_15300.
- Glycine <=> L-Serine. 5,10-Methylenetetrahydrofolate + Glycine + H2O <=> Tetrahydrofolate + L-Serine (R00945, EC 2.1.2.1). Catalysed by glycine hydroxymethyltransferase: H4317_00385.
- Glycine <=> Ammonia. Glycine + Tetrahydrofolate + NAD+ <=> 5,10-Methylenetetrahydrofolate + Ammonia + CO2 + NADH + H+ (R01221, EC 1.4.1.27). Catalysed by glycine cleavage system P protein (glycine dehydrogenase): gcvP (H4317_01845); dihydrolipoyl dehydrogenase: lpdA (H4317_01970), lpdA (H4317_14050); glycine cleavage system T protein (aminomethyltransferase): gcvT (H4317_05370); glycine cleavage system H protein: gcvH (H4317_02455).
- 2-Methoxy-6-all-trans-polyprenyl-1,4-benzoquinol <=> 5-Methoxy-2-methyl-3-(all-trans-polyprenyl)benzene-1,4-diol. S-Adenosyl-L-methionine + 2-Methoxy-6-all-trans-polyprenyl-1,4-benzoquinol <=> S-Adenosyl-L-homocysteine + 5-Methoxy-2-methyl-3-(all-trans-polyprenyl)benzene-1,4-diol (R09737, EC 2.1.1.201). Catalysed by demethylmenaquinone methyltransferase / 2-methoxy-6-polyprenyl-1,4-benzoquinol methylase: ubiE, H4317_14270.
- 3,4-Dihydroxy-L-phenylalanine <=> 4,5-seco-Dopa. 3,4-Dihydroxy-L-phenylalanine + Oxygen <=> 4,5-seco-Dopa (R08836, EC 1.13.11.-). Catalysed by 4,5-DOPA dioxygenase extradiol: ygiD (H4317_07990).
- D-Fructose 6-phosphate <=> D-Mannose 6-phosphate. D-Mannose 6-phosphate <=> D-Fructose 6-phosphate (R00772, EC 5.3.1.8). Catalysed by mannose-6-phosphate isomerase: H4317_05235.
- D-Mannose 6-phosphate <=> D-Mannose 1-phosphate (R01818, EC 5.4.2.8). Catalysed by phosphomannomutase: glmM (H4317_17300).
- D-Mannose 1-phosphate <=> GDP-mannose. GTP + D-Mannose 1-phosphate <=> Diphosphate + GDP-mannose (R00885, EC 2.7.7.13). Catalysed by mannose-1-phosphate guanylyltransferase: H4317_04360.
- Indoleglycerol phosphate <=> Indole. Indoleglycerol phosphate <=> Indole + D-Glyceraldehyde 3-phosphate (R02340, EC 4.2.1.20). Catalysed by tryptophan synthase alpha chain: H4317_11930; tryptophan synthase beta chain: trpB.
- L-Methionine <=> S-Adenosyl-L-methionine. Orthophosphate + Diphosphate + S-Adenosyl-L-methionine <=> ATP + L-Methionine + H2O (R00177, EC 2.5.1.6). Catalysed by S-adenosylmethionine synthetase: H4317_03040.
- ADP-glucose <=> Amylose. ADP-glucose + Amylose <=> ADP + Amylose (R02421, EC 2.4.1.21). Catalysed by starch synthase: H4317_19275.
- Amylose <=> Starch (R02110, EC 2.4.1.18). Catalysed by 1,4-alpha-glucan branching enzyme: H4317_05990, H4317_06510.
- dTDP-4-oxo-6-deoxy-D-glucose <=> dTDP-4-amino-4,6-dideoxy-D-glucose. dTDP-4-amino-4,6-dideoxy-D-glucose + 2-Oxoglutarate <=> dTDP-4-oxo-6-deoxy-D-glucose + L-Glutamate (R02773, EC 2.6.1.33). Catalysed by dTDP-4-amino-4,6-dideoxy-D-glucose/dTDP-4-amino-2,4-dideoxy-beta-L-xylose transaminase: H4317_15125.
- L-Arogenate <=> L-Phenylalanine. L-Arogenate <=> L-Phenylalanine + H2O + CO2 (R00691, EC 4.2.1.51). Catalysed by prephenate dehydratase: H4317_00405.
- L-Histidine => Hercynine. L-Histidine + 3 S-Adenosyl-L-methionine + H+ <=> Hercynine + 3 S-Adenosyl-L-homocysteine (R01169, EC 2.1.1.44). Catalysed by L-histidine Nalpha-methyltransferase: egtD (H4317_07215).
- trans,trans-Farnesyl diphosphate <=> di-trans,poly-cis-Undecaprenyl diphosphate. trans,trans-Farnesyl diphosphate + 8 Isopentenyl diphosphate <=> di-trans,poly-cis-Undecaprenyl diphosphate + 8 Diphosphate (R06447, EC 2.5.1.31). Catalysed by undecaprenyl diphosphate synthase: H4317_17365.
- trans,trans-Farnesyl diphosphate <=> all-trans-Octaprenyl diphosphate. trans,trans-Farnesyl diphosphate + 5 Isopentenyl diphosphate <=> all-trans-Octaprenyl diphosphate + 5 Diphosphate (R09248, EC 2.5.1.90). Catalysed by octaprenyl-diphosphate synthase: H4317_13520.
- Acyl-carrier protein + Malonyl-CoA <=> Malonyl-[acyl-carrier protein]. Malonyl-CoA + Acyl-carrier protein <=> CoA + Malonyl-[acyl-carrier protein] (R01626, EC 2.3.1.39). Catalysed by [acyl-carrier-protein] S-malonyltransferase: fabD (H4317_13545).
- Acetyl-CoA <=> Malonyl-CoA. ATP + Acetyl-CoA + HCO3- <=> ADP + Orthophosphate + Malonyl-CoA (R00742, EC 6.4.1.2). Catalysed by acetyl-CoA carboxylase, biotin carboxylase subunit: accC (H4317_09610), accC (H4317_10805); acetyl-CoA carboxylase carboxyl transferase subunit alpha: H4317_08670; acetyl-CoA carboxylase carboxyl transferase subunit beta: H4317_04615; acetyl-CoA carboxylase biotin carboxyl carrier protein: accB (H4317_10800).
- Acetaldehyde <=> Acetate. Acetaldehyde + NAD+ + H2O <=> Acetate + NADH + H+ (R00710, EC 1.2.1.3). Catalysed by aldehyde dehydrogenase (NAD+): H4317_02070.
